One subsystem of Result_H_sapiens_RECON1 (ankueken/SCC), a genome-scale metabolic model of Homo sapiens: 8 reactions and 14 genes.

1. Histidase r, EC 4.3.1.3
   L-Histidine => Ammonium + Urocanate  (cytosol)
   Genes: HAL

2. Urocanase, EC 4.2.1.49
   H2O + Urocanate => 4-Imidazolone-5-propanoate  (cytosol)
   Genes: UROC1

3. Imidazolonepropionase, EC 3.5.2, 3.5.2.7
   H2O + 4-Imidazolone-5-propanoate => H+ + N-Formimidoyl-L-glutamate  (cytosol)

4. Formimidoyltransferase cyclodeaminase, EC 2.1.2.5, 4.3.1.4
   H+ + 5,6,7,8-Tetrahydrofolate + N-Formimidoyl-L-glutamate => L-Glutamate + 5forthf c  (cytosol)
   Genes: FTCD or FTCD

5. Histidine decarboxylase, EC 4.1.1.22, 4.1.1.28
   H+ + L-Histidine => CO2 + Hista c  (cytosol)
   Genes: DDC or HDC

6. S-Adenosyl-L-methionine:histamine N-tele-methyltransferase, EC 2.1.1.8
   S-Adenosyl-L-methionine + Hista c => H+ + S-Adenosyl-L-homocysteine + Mhista c  (cytosol)
   Genes: HNMT

7. N-Methylhistamine:oxygen oxidoreductase (deaminating)
   H2O + O2 + Mhista c => Hydrogen peroxide + Ammonium + 3mldz c  (cytosol)
   Genes: AOC1 or AOC2 or AOC3 or AOC2

8. 3-Methylimidazole acetaldehyde:NAD+ oxidoreductase
   H2O + Nicotinamide adenine dinucleotide + 3mldz c => 2 H+ + Nicotinamide adenine dinucleotide - reduced + 3mlda c  (cytosol)
   Genes: ALDH3A1 or ALDH3B1 or MAOB or ALDH3B2 or ALDH1A3

Subsystem: Histidine Metabolism